Xylene degradation in Acinetobacter baumannii (strain ATCC 17978 / NCDC KC 755)
Subsystem of Path2Models BMID000000141478, a genome-scale metabolic model of Acinetobacter baumannii (strain ATCC 17978 / NCDC KC 755). It holds 12 reactions and 14 genes.
The model assigns no subsystems; reactions are grouped by the KEGG pathway of their KEGG reaction, so a group may be only a fragment of its pathway. Arrows are two-way because the pipeline did not curate directions.

1. R05291, EC 1.14.12.-
   H(+) + p-toluate + dioxygen + NADPH <-> cis-1,2-dihydroxy-4-methylcyclohexa-3,5-diene-1-carboxylate + NADP(+)  (intracellular)
   Genes: A1S_1213 or A1S_1214 or A1S_1215

2. R05290, EC 1.14.12.-, 1.14.12.10
   H(+) + NADH(2-) + p-toluate + dioxygen <-> cis-1,2-dihydroxy-4-methylcyclohexa-3,5-diene-1-carboxylate + NAD(+)  (intracellular)
   Genes: A1S_1213 or A1S_1214 or A1S_1215

3. cis-1,2-Dihydroxy-4-methylcyclohexa-3,5-diene-1-carboxylate:NAD+ oxidoreductase (decarboxylating), EC 1.3.1.67
   H(+) + NADH(2-) + CO(2) + 4-methylcatechol <-> H(+) + cis-1,2-dihydroxy-4-methylcyclohexa-3,5-diene-1-carboxylate + NAD(+)  (intracellular)
   Genes: A1S_1212

4. cis-1,2-Dihydroxy-4-methylcyclohexa-3,5-diene-1-carboxylate:NADP+ oxidoreductase (decarboxylating), EC 1.3.1.67
   CO(2) + NADPH + 4-methylcatechol <-> cis-1,2-dihydroxy-4-methylcyclohexa-3,5-diene-1-carboxylate + NADP(+)  (intracellular)
   Genes: A1S_1212

5. R05428, EC 1.14.12.-
   H(+) + NADH(2-) + dioxygen + o-toluate <-> 1,6-dihydroxy-2-methylcyclohexa-2,4-diene-1-carboxylate + NAD(+)  (intracellular)
   Genes: A1S_1213 or A1S_1214 or A1S_1215

6. 1,2-Dihydroxy-6-methylcyclohexa-3,5-dienecarboxylate:NAD+ oxidoreductase (decarboxylating), EC 1.3.1.68
   1,6-dihydroxy-2-methylcyclohexa-2,4-diene-1-carboxylate + NAD(+) <-> NADH(2-) + 3-methylcatechol + CO(2)  (intracellular)
   Genes: A1S_1212

7. 1,6-dihydroxy-5-methylcyclohexa-2,4-dienecarboxylate:NAD+ oxidoreductase (decarboxylating), EC 1.3.1.-
   H(+) + NAD(+) + 1,2-Dihydroxy-3-methylcyclohexa-3,5-dienecarboxylate <-> H(+) + NADH(2-) + 3-methylcatechol + CO(2)  (intracellular)
   Genes: A1S_1212

8. R05665, EC 1.14.12.-, 1.14.12.10
   H(+) + NADH(2-) + dioxygen + m-toluate <-> NAD(+) + 1,2-Dihydroxy-3-methylcyclohexa-3,5-dienecarboxylate  (intracellular)
   Genes: A1S_1213 or A1S_1214 or A1S_1215

9. R05247, EC 1.13.11.-, 1.14.12.-
   H(+) + NADH(2-) + dioxygen + p-cumate <-> cis-5,6-dihydroxy-4-isopropylcyclohexa-1,3-dienecarboxylate + NAD(+)  (intracellular)
   Genes: A1S_0945 or A1S_0951

10. acetaldehyde:NAD+ oxidoreductase (CoA-acetylating), EC 1.2.1.10
   H(+) + NADH(2-) + acetyl-CoA(4-) <-> CoA + acetaldehyde + NAD(+)  (intracellular)
   Genes: MetaCyc_GI0Q_945_MONOMER or MetaCyc_GI0Q_1083_MONOMER or MetaCyc_GI0Q_1320_MONOMER or MetaCyc_GI0Q_1323_MONOMER or MetaCyc_GI0Q_1784_MONOMER or MetaCyc_GI0Q_1785_MONOMER or MetaCyc_GI0Q_1823_MONOMER or MetaCyc_GI0Q_2090_MONOMER

11. R05297, EC 4.2.1.132, 4.2.1.80
   2-Hydroxy-cis-hex-2,4-dienoate + H2O <-> 4-hydroxy-2-oxohexanoate  (intracellular)

12. R05298, EC 4.1.3.-, 4.1.3.39
   pyruvate + propanal <-> 4-hydroxy-2-oxohexanoate  (intracellular)